160422_test (tlawrence3/Tasmanian-Devil): Pentose phosphate pathway
Organism: Saccharomyces cerevisiae S288C
12 reactions and 17 genes.
The model file names no subsystems; reactions are grouped by the subsystem or pathway that their identifiers have in BiGG, VMH, KEGG or MetaCyc, so a group may be only a fragment of its pathway.

1. R_G6PDH2
   D Glucose 6 phosphate + NADP+ -> 6 phospho D glucono 1 5 lactone + H + Nicotinamide adenine dinucleotide phosphate reduced  (cytosol)
   Genes: ZWF1 [YNL241C]

2. 6-phosphogluconolactonase, EC 3.1.1.31
   6 phospho D glucono 1 5 lactone + H2O -> 6 Phospho D gluconate + H  (cytosol)
   Genes: SOL1 [YNR034W] or SOL3 [YHR163W] or SOL4 [YGR248W] or SOL2 [YCR073W-A]

3. Phosphogluconate dehydrogenase, EC 1.1.1.351, 1.1.1.44
   6 Phospho D gluconate + NADP+ -> CO2 + Nicotinamide adenine dinucleotide phosphate reduced + D Ribulose 5 phosphate  (cytosol)
   Genes: GND2 [YGR256W] or GND1 [YHR183W]

4. Ribulose 5-phosphate 3-epimerase, EC 5.1.3.1
   D Ribulose 5 phosphate <-> D Xylulose 5 phosphate  (cytosol)
   Genes: RPE1 [YJL121C]

5. Transketolase, EC 2.2.1.1
   alpha D Ribose 5 phosphate + D Xylulose 5 phosphate <-> Glyceraldehyde 3 phosphate + Sedoheptulose 7 phosphate  (cytosol)
   Genes: TKL2 [YBR117C] or TKL1 [YPR074C]

6. Transaldolase, EC 2.2.1.2
   Glyceraldehyde 3 phosphate + Sedoheptulose 7 phosphate <-> D Erythrose 4 phosphate + D Fructose 6 phosphate  (cytosol)
   Genes: TAL1 [YLR354C] or NQM1 [YGR043C]

7. Sedoheptulose 1,7-bisphosphate D-glyceraldehyde-3-phosphate-lyase, EC 4.1.2, 4.1.2.13
   Sedoheptulose 1 7 bisphosphate <-> Dihydroxyacetone_phosphate + D Erythrose 4 phosphate  (cytosol)
   Genes: FBA1 [YKL060C]

8. Transketolase, EC 2.2.1.1
   D Erythrose 4 phosphate + D Xylulose 5 phosphate <-> D Fructose 6 phosphate + Glyceraldehyde 3 phosphate  (cytosol)
   Genes: TKL1 [YPR074C] or TKL2 [YBR117C]

9. Phosphofructokinase (s7p), EC 2.7.1, 2.7.1.11
   ATP + Sedoheptulose 7 phosphate -> ADP + H + Sedoheptulose 1 7 bisphosphate  (cytosol)
   Genes: PFK1 [YGR240C] and PFK2 [YMR205C]

10. Ribose-5-phosphate isomerase, EC 5.3.1.6
   alpha D Ribose 5 phosphate <-> D Ribulose 5 phosphate  (cytosol)
   Genes: RKI1 [YOR095C]

11. Glucose 6 phosphate dehydrogenase  endoplasmic reticulum, EC 1.1.1.363, 1.1.1.49
   D Glucose 6 phosphate + NADP+ -> 6 phospho D glucono 1 5 lactone + H + Nicotinamide adenine dinucleotide phosphate reduced  (endoplasmic reticulum)

12. Glucose 6 phosphate isomerase, EC 5.1.3.15, 5.3.1.9
   D Glucose 6 phosphate <-> beta D glucose 6 phosphate  (cytosol)
   Genes: PGI1 [YBR196C]